One subsystem of 2702.511 (emmamglass/bacterialvaginosis_interactions), a genome-scale metabolic model of Gardnerella vaginalis: 8 reactions and 5 genes.
The model file names no subsystems; reactions are grouped by the subsystem or pathway that their identifiers have in BiGG, VMH, KEGG or MetaCyc, so a group may be only a fragment of its pathway.
Gene identifiers with a prefix, such as gvh:HMPREF9231_0309, appear to be sequence matches in KEGG and can belong to other species.

1. CoA:apo-[acyl-carrier-protein] pantetheinephosphotransferase, EC 2.7.8.-, 2.7.8.7
   apo-ACP + CoA ⇌ Adenosine 3-5-bisphosphate + ACP  (cytosol)
   Genes: gvh:HMPREF9231_0309

2. Acetolactate Synthase, EC 2.2.1.6
   2 Pyruvate + H+ → ALCTT + CO2  (cytosol)
   Genes: gvg:HMPREF0421_20896

3. ATP:pantothenate 4'-phosphotransferase, EC 2.7.1.33, 2.7.1.34
   Pantetheine + ATP ⇌ Phosphopantetheine + ADP + H+  (cytosol)
   Genes: gvh:HMPREF9231_0649

4. Pantetheine-Phosphate Adenylyltransferase, EC 2.7.7.3
   ATP + Phosphopantetheine → Dephospho-CoA + PPi  (cytosol)
   Genes: gvh:HMPREF9231_0402

5. Dephospho-Coa Kinase, EC 2.7.1.24
   ATP + Dephospho-CoA → ADP + CoA + H+  (cytosol)
   Genes: gvh:HMPREF9231_0594

6. ATP:pantothenate 4'-phosphotransferase, EC 2.7.1.33
   N-Pantothenoylcysteine + ATP ⇌ (R)-4'-Phosphopantothenoyl-L-cysteine + ADP + H+  (cytosol)
   Genes: gvh:HMPREF9231_0649

7. (R)-pantetheine amidohydrolase, EC 3.5.1.92
   H2O + Pantetheine ⇌ Cysteamine + PAN  (cytosol)

8. ATP:pantothenate 4'-phosphotransferase, EC 2.7.1.33
   PAN + ATP ⇌ 4-phosphopantothenate + ADP + H+  (cytosol)
   Genes: gvh:HMPREF9231_0649

Subsystem: Pantothenate and CoA biosynthesis